AGORA2 Mycobacterium abscessus 5S 0921: Pyrimidine synthesis
Organism: Mycobacterium abscessus 5S 0921
9 reactions and 13 genes.
Reactions are grouped by the subsystem they have in other AGORA2 strains.

- 2 ATP + L-glutamine + Water + Bicarbonate → 2 ADP + Carbamoyl phosphate + L-glutamate + 2 proton + hydrogenphosphate in the cytoplasm. Carbamoyl-Phosphate Synthase (Glutamine-Hydrolysing) (EC 6.3.5.5), encoded by 1001732.3.2397_1.peg or 1001732.3.2398_4.peg.
- L-aspartate + Carbamoyl phosphate → N-Carbamoyl-L-aspartate + proton + hydrogenphosphate in the cytoplasm. aspartate carbamoyltransferase (EC 2.1.3.2), encoded by 1001732.3.2401_5.peg.
- (S)-dihydroorotate + Water ⇌ N-Carbamoyl-L-aspartate + proton in the cytoplasm. Dihydroorotase (EC 3.5.2.3), encoded by 1001732.3.2400_6.peg.
- ATP + L-glutamine + Water + UTP → ADP + CTP + L-glutamate + 2 proton + hydrogenphosphate in the cytoplasm. CTP Synthase (Glutamine) (EC 6.3.4.2), encoded by 1001732.3.1895_19.peg.
- (S)-dihydroorotate + Ubiquinone-8 → Orotate + Ubiquinol-8 in the cytoplasm. dihydoorotic acid dehydrogenase (quinone8) (EC 1.3.5.2), encoded by 1001732.3.1639_7.peg.
- Orotate + 5-Phospho-alpha-D-ribose 1-diphosphate → Orotidine 5-phosphate + Diphosphate in the cytoplasm. Orotidine-5-phosphate pyrophosphate phosphoribosyltransferase (EC 2.4.2.10), encoded by 1001732.3.4517_13.peg.
- proton + Orotidine 5-phosphate → Carbon dioxide + UMP in the cytoplasm. Orotidine-5-Phosphate Decarboxylase (EC 4.1.1.23), encoded by 1001732.3.2396_14.peg.
- (S)-dihydroorotate + Menaquinone 8 → Menaquinol 8 + Orotate in the cytoplasm. dihydroorotic acid (menaquinone-8) (EC 1.3.5.2), encoded by 1001732.3.1639_7.peg.
- alpha-D-Ribose 5-phosphate + uracil ⇌ Water + Pseudouridine 5-phosphate in the cytoplasm. yUMP synthetase (EC 4.2.1.70), encoded by (HK06_RS09855 and HK06_RS06260) or unknown genes and HK06_RS14345 and HK06_RS16095 and HK06_RS06795 and unknown gene).